2024217.0 (lanl/friendlyNets): Pyruvate metabolism
Organism: Prevotella sp. P5-50
4 reactions and 3 genes.
The model file names no subsystems; reactions are grouped by the subsystem or pathway that their identifiers have in BiGG, VMH, KEGG or MetaCyc, so a group may be only a fragment of its pathway.

- Oxaloacetate + H+ → CO2 + Pyruvate in the cytosol. oxaloacetate carboxy-lyase (pyruvate-forming) (EC 1.1.1.38, 1.1.1.40, 4.1.1.112), encoded by WP_173815665.1.
- ATP + Phosphate + Pyruvate → PPi + AMP + Phosphoenolpyruvate + 2 H+ in the cytosol. ATP:pyruvate,phosphate phosphotransferase (EC 2.7.9.1), encoded by WP_094390356.1.
- NADP + L-Malate → NADPH + CO2 + Pyruvate in the cytosol. (S)-Malate:NADP+ oxidoreductase(oxaloacetate-decarboxylating) (EC 1.1.1.40), encoded by WP_094436255.1.
- PPi + Oxaloacetate → Phosphate + CO2 + Phosphoenolpyruvate in the cytosol. diphosphate:oxaloacetate carboxy-lyase (transphosphorylating;phosphoenolpyruvate-forming) (EC 4.1.1.38), no gene assigned.